One subsystem of 1747.94 (emmamglass/Bacterial_Pathogens_GENRE_Database), a genome-scale metabolic model of Cutibacterium acnes: 3 reactions and 8 genes.
The model file names no subsystems; reactions are grouped by the subsystem or pathway that their identifiers have in BiGG, VMH, KEGG or MetaCyc, so a group may be only a fragment of its pathway.
Gene identifiers with a prefix, such as thp:BG95_05855, appear to be sequence matches in KEGG and can belong to other species.

reaction | equation | compartment | EC | gene rule | PMID
ALAR | L-Alanine <-> D-Alanine | cytosol | 5.1.1.1 | thp:BG95_05855 or pad:TIIST44_04245 or rrs:RoseRS_2559 | -
D-Alanine:poly(ribitol phosphate) ligase (AMP-forming) | (Ribitol phosphate)n + ATP + D-Alanine <-> O-D-Alanyl-poly(ribitol phosphate) + PPi + AMP + H+ | cytosol | 6.1.1.13 | tcu:Tcur_1885 or pad:TIIST44_08170 | -
ALAALAr | ATP + 2 D-Alanine -> ADP + Phosphate + H+ + Ala-Ala | cytosol | 6.3.2.4 | cacn:RN83_00330 or pak:HMPREF0675_5417 or pad:TIIST44_07740 | -

Subsystem: D-Alanine metabolism